Pyruvate metabolism in Salmonella enterica subsp enterica serovar Enteritidis str 648899 3 17
Subsystem of AGORA2 Salmonella enterica subsp enterica serovar Enteritidis str 648899 3 17, a genome-scale metabolic model of Salmonella enterica subsp enterica serovar Enteritidis str 648899 3 17, version 2.01. It holds 34 reactions and 67 genes.

1. S-(2-Hydroxyacyl)glutathione hydrolase (2HAGH)
   H2O + S-(2-Hydroxyacyl)glutathione ⇌ 2-Hydroxy carboxylate + Reduced glutathione  (cytosol)
   Genes: WP_000286124.1

2. Lactoylglutathione Lyase (LGTHL), EC 4.4.1.5
   Reduced glutathione + methylglyoxal → (R)-S-lactoylglutathionate(1-)  (cytosol)
   Genes: SEEE9317_RS29915 or WP_001237787.1

3. Hydroxyacylglutathione Hydrolase (GLYOX), EC 3.1.2.6
   H2O + (R)-S-lactoylglutathionate(1-) → Reduced glutathione + H+ + D-lactate  (cytosol)
   Genes: (WP_001052774.1 or SEEE9317_RS34770) or WP_000286124.1

4. D-Lactate dehydrogenase irreversible (D_LACD), EC 1.1.2.4, 1.1.2.5
   2 Ferricytochrome c + D-lactate → 2 Ferrocytochrome C + 2 H+ + Pyruvate  (cytosol)
   Genes: SEEE9317_RS38410 or WP_000095232.1 or SEEE9317_RS26680

5. 2-aceto-2-hydroxybutanoate synthase (ACHBS), EC 2.2.1.6
   2-Oxobutanoate + H+ + Pyruvate → (S)-2-Aceto-2-hydroxybutanoate + CO2  (cytosol)
   Genes: WP_000168439.1

6. acetylenedicarboxylate carboxy-lyase (pyruvate-forming) (ACTLDCCL)
   Acetylenedicarboxylate + H2O + H+ ⇌ CO2 + Pyruvate  (cytosol)
   Genes: WP_001173257.1

7. D-Lactate Dehydrogenase (LDH_D), EC 1.1.1.28
   D-lactate + NAD+ ⇌ H+ + NADH + Pyruvate  (cytosol)
   Genes: (WP_000095232.1 or SEEE9317_RS26680 or SEEE9317_RS38410) or (SEEE9317_RS26680 or WP_000095232.1 or SEEE9317_RS38410)

8. pyruvate formate lyase (PFL), EC 2.3.1.54
   CoA + Pyruvate → Acetyl-CoA + Formate  (cytosol)
   Genes: (SEEE9317_RS31180 or SEEE9317_RS41870 or SEEE9317_RS40815 or SEEE9317_RS40155) or (SEEE9317_RS31475 or SEEE9317_RS40150 or SEEE9317_RS31185)

9. acetaldehyde dehydrogenase (acetylating) (ACALD), EC 1.2.1.10
   Acetaldehyde + CoA + NAD+ ⇌ Acetyl-CoA + H+ + NADH  (cytosol)
   Genes: SEEE9317_RS41930 or SEEE9317_RS46270

10. Acetyl-CoA:carbon-dioxide ligase (ADP-forming) (ACCOACL), EC 6.4.1.2
   Acetyl-CoA + Carboxybiotin-carboxyl-carrier protein → Holocarboxylase (biotin covalent bound to Lys residue of apoC) + Malonyl-CoA  (cytosol)
   Genes: SEEE9317_RS45755 and SEEE9317_RS35330

11. Pyruvate-flavodoxin oxidoreductase (EC 1.2.7.-) (POR4), EC 1.2.7.1
   Acetyl-CoA + CO2 + Reduced ferredoxin ⇌ CoA + Oxidized ferredoxin + H+ + Pyruvate  (cytosol)
   Genes: SEEE9317_RS26695

12. pyruvate oxidase (POX), EC 1.2.2.2
   H2O + Pyruvate + Ubiquinone-8 → Acetate + CO2 + Ubiquinol-8  (cytosol)
   Genes: SEEE9317_RS39895

13. acetate kinase (ACKr), EC 2.7.2.1
   Acetate + ATP ⇌ Acetyl phosphate + ADP  (cytosol)
   Genes: (SEEE9317_RS35480 or WP_000095689.1 or SEEE9317_RS40810) or (SEEE9317_RS40810 or WP_000120647.1)

14. acylphosphatase (2) (ACYP_2), EC 3.6.1.7
   Acetyl phosphate + H2O → Acetate + H+ + phosphate  (cytosol)
   Genes: SEEE9317_RS29615

15. Pyrophosphate:acetate phosphotransferase (PPIACPT)
   Acetate + Diphosphate → Acetyl phosphate + phosphate  (cytosol)
   Genes: SEEE9317_RS32000 or SEEE9317_RS24980 or WP_000428751.1 or WP_000855344.1

16. phosphotransacetylase (PTAr), EC 2.3.1.8
   Acetyl-CoA + phosphate ⇌ Acetyl phosphate + CoA  (cytosol)
   Genes: SEEE9317_RS35475 or WP_000086692.1 or WP_000582935.1

17. pyruvate decarboxylase (PYRDC), EC 4.1.1.1
   H+ + Pyruvate → Acetaldehyde + CO2  (cytosol)
   Genes: SEEE9317_RS35110 or SEEE9317_RS35110

18. pyruvate oxidase (PYROX), EC 1.2.3.3
   H+ + O2 + phosphate + Pyruvate → Acetyl phosphate + CO2 + Hydrogen peroxide  (cytosol)
   Genes: WP_000815308.1

19. D-lactate dehydrogenase (LDH_D2), EC 1.1.2.4
   D-lactate + Ubiquinone-8 → Pyruvate + Ubiquinol-8  (cytosol)
   Genes: SEEE9317_RS26680 or WP_000095232.1 or SEEE9317_RS38410

20. L-Citramalyl-CoA hydro-lyase (3SCITMCOAHL)
   (3S)-citramalyl-CoA(5-) ⇌ H2O + itaconyl-CoA(5-)  (cytosol)
   Genes: SEEE9317_RS26590

21. aldehyde dehydrogenase (aminoacetaldehyde, nad[c]) (AACGLYDH), EC 1.2.1.3
   Aminoacetaldehyde + H2O + NAD+ ⇌ Glycine + 2 H+ + NADH  (cytosol)
   Genes: WP_000183988.1 or WP_001286397.1 or SEEE9317_RS36930 or WP_000153505.1 or WP_001097684.1

22. (R)-Acetoin racemase (ACTNR)
   (R)-Acetoin ⇌ (S)-Acetoin  (cytosol)
   Genes: WP_000816284.1 or SEEE9317_RS44710 or SEEE9317_RS31000

23. 2-Oxogluterate synthase (AKGS), EC 1.2.4.2, 1.8.1.4, 2.3.1.61
   CO2 + NADH + Succinyl-CoA → 2-Oxoglutarate + CoA + NAD+  (cytosol)
   Genes: SEEE9317_RS37740 or SEEE9317_RS37745 or WP_000972965.1

24. alcohol dehydrogenase (glycerol) (ALCD19), EC 1.1.1.1
   D-Glyceraldehyde + H+ + NADH ⇌ Glycerol + NAD+  (cytosol)
   Genes: WP_000645184.1 or SEEE9317_RS26160 or WP_000152558.1 or WP_000864924.1 or SEEE9317_RS41930 or SEEE9317_RS42275

25. 2-Hydroxyethylenedicarboxylate hydro-lyase (HEDCHL)
   enol-Oxaloacetate ⇌ Acetylenedicarboxylate + H2O  (cytosol)
   Genes: WP_001173257.1

26. Lactaldehyde Dehydrogenase (LCADi), EC 1.2.1.22
   H2O + (S)-lactaldehyde + NAD+ → 2 H+ + L-lactate + NADH  (cytosol)
   Genes: SEEE9317_RS34165 or SEEE9317_RS30820

27. S lactate acetaldehyde lyase formate forming (LACL)
   L-lactate → Acetaldehyde + Formate  (cytosol)
   Genes: SEEE9317_RS29125

28. L-Lactate dehydrogenase, irreversible (L_LACD)
   2 Ferricytochrome c + L-lactate → 2 Ferrocytochrome C + 2 H+ + Pyruvate  (cytosol)
   Genes: SEEE9317_RS34235

29. L-Lactate dehydrogenase (ubiquinone) (L_LACD2), EC 1.1.2.3
   L-lactate + Ubiquinone-8 → Pyruvate + Ubiquinol-8  (cytosol)
   Genes: SEEE9317_RS34235

30. L-Lactate dehydrogenase (menaquinone) (L_LACD3), EC 1.1.2.3
   L-lactate + Menaquinone 8 → Menaquinol 8 + Pyruvate  (cytosol)
   Genes: SEEE9317_RS34235

31. Lactaldehyde reductase (glycolaldehyde) (LCAR2)
   glycolaldehyde + H+ + NADH ⇌ 1,2-Ethanediol + NAD+  (cytosol)
   Genes: WP_000013564.1 or WP_000009264.1 or SEEE9317_RS36150

32. Malic Enzyme (NADP) (ME2), EC 1.1.1.40
   L-malate + NADP+ → CO2 + NADPH + Pyruvate  (cytosol)
   Genes: SEEE9317_RS46310 or WP_000344299.1

33. Methylglyoxal Synthase (MGSA), EC 4.2.3.3
   Dihydroxyacetone phosphate → methylglyoxal + phosphate  (cytosol)
   Genes: SEEE9317_RS29580 or WP_000424187.1

34. phosphoenolpyruvate carboxylase (PPC), EC 4.1.1.31
   CO2 + H2O + Phosphoenolpyruvate → H+ + Oxaloacetate + phosphate  (cytosol)
   Genes: WP_001005548.1 or SEEE9317_RS31205